Folate biosynthesis in Lacticaseibacillus paracasei
Subsystem of Lactobacillus paracasei strain IIA (Tjmoutinho/Lactobacillus), a genome-scale metabolic model of Lacticaseibacillus paracasei. It holds 4 reactions and 2 genes.
The model file names no subsystems; reactions are grouped by the subsystem or pathway that their identifiers have in BiGG, VMH, KEGG or MetaCyc, so a group may be only a fragment of its pathway.

reaction | equation | compartment | EC | gene rule | PMID
5,6,7,8-tetrahydrobiopterin:NAD+ oxidoreductase | NADH + H+ + Dihydrobiopterin <=> NAD + Tetrahydrobiopterin | cytosol | 1.5.1.34, 1.6.99.7 | 1597__SBML_DOToSBML_DOT__peg_._344 | -
5,6,7,8-tetrahydrobiopterin:NADP+ oxidoreductase | NADPH + H+ + Dihydrobiopterin <=> NADP + Tetrahydrobiopterin | cytosol | 1.5.1.34 | 1597__SBML_DOToSBML_DOT__peg_._344 | -
7,8-dihydropteroate:L-glutamate ligase (ADP-forming) | ATP + L-Glutamate + Dihydropteroate => ADP + Phosphate + H+ + Dihydrofolate | cytosol | 6.3.2.12, 6.3.2.17 | 1597__SBML_DOToSBML_DOT__peg_._522 and 1597__SBML_DOToSBML_DOT__peg_._522 | -
Tetrahydrofolate:L-glutamate gamma-ligase (ADP-forming) | ATP + L-Glutamate + Tetrahydrofolate => ADP + Phosphate + H+ + THF-L-glutamate | cytosol | 6.3.2.17 | 1597__SBML_DOToSBML_DOT__peg_._522 and 1597__SBML_DOToSBML_DOT__peg_._522 | -

Genes: 1597__SBML_DOToSBML_DOT__peg_._344, 1597__SBML_DOToSBML_DOT__peg_._522